Pathway: Citrate cycle (TCA cycle) - Kosakonia sp. CCTCC M2018092
KEGG pathway kot00020
Organism: Kosakonia sp. CCTCC M2018092 (Prokaryotes > Bacteria > Enterobacteria > Kosakonia)
Derived from the reference map by orthology, which does not show that the pathway is active here.
Class: Metabolism > Carbohydrate metabolism

The citrate cycle (TCA cycle, Krebs cycle) is an important aerobic pathway for the final steps of the oxidation of carbohydrates and fatty acids. The cycle starts with acetyl-CoA, the activated form of acetate, derived from glycolysis and pyruvate oxidation for carbohydrates and from beta oxidation of fatty acids. The two-carbon acetyl group in acetyl-CoA is transferred to the four-carbon compound of oxaloacetate to form the six-carbon compound of citrate. In a series of reactions two carbons in citrate are oxidized to CO2 and the reaction pathway supplies NADH for use in the oxidative phosphorylation and other metabolic processes. The pathway also supplies important precursor metabolites including 2-oxoglutarate. At the end of the cycle the remaining four-carbon part is transformed back to oxaloacetate. According to the genome sequence data, many organisms seem to lack genes for the full cycle, but contain genes for specific segments.

[Citrate cycle (TCA cycle, Krebs cycle) (module M00009, complete in this genome)]
1) Acetyl-CoA + Oxaloacetate <=> Citrate. Citrate + CoA <=> Acetyl-CoA + H2O + Oxaloacetate (R00351, EC 2.3.3.1). Catalysed by citrate synthase: EH164_15700.
2) Citrate <=> Isocitrate. Citrate <=> cis-Aconitate + H2O (R01325, EC 4.2.1.3). Catalysed by aconitate hydratase: acnA (EH164_10775); aconitate hydratase 2 / 2-methylisocitrate dehydratase: acnB (EH164_18425). Then: Isocitrate <=> cis-Aconitate + H2O (R01900, EC 4.2.1.3). Catalysed by aconitate hydratase: acnA; aconitate hydratase 2 / 2-methylisocitrate dehydratase: acnB. Alternatively: Citrate <=> Isocitrate (R01324, EC 4.2.1.3). Catalysed by aconitate hydratase: acnA; aconitate hydratase 2 / 2-methylisocitrate dehydratase: acnB.
3) Isocitrate => 2-Oxoglutarate. Isocitrate + NADP+ <=> Oxalosuccinate + NADPH + H+ (R01899, EC 1.1.1.42). Catalysed by isocitrate dehydrogenase: EH164_13540. Then: Oxalosuccinate <=> 2-Oxoglutarate + CO2 (R00268, EC 1.1.1.42). Catalysed by isocitrate dehydrogenase: EH164_13540. Alternatively: Isocitrate + NADP+ <=> 2-Oxoglutarate + CO2 + NADPH + H+ (R00267, EC 1.1.1.42). Catalysed by isocitrate dehydrogenase: EH164_13540.
4) 2-Oxoglutarate + Enzyme N6-(lipoyl)lysine => [Dihydrolipoyllysine-residue succinyltransferase] S-succinyldihydrolipoyllysine. 2-Oxoglutarate + Thiamin diphosphate <=> 3-Carboxy-1-hydroxypropyl-ThPP + CO2 (R00621, EC 1.2.4.2). Catalysed by 2-oxoglutarate dehydrogenase E1 component: sucA (EH164_15675). Then: 3-Carboxy-1-hydroxypropyl-ThPP + Enzyme N6-(lipoyl)lysine <=> [Dihydrolipoyllysine-residue succinyltransferase] S-succinyldihydrolipoyllysine + Thiamin diphosphate (R03316, EC 1.2.4.2). Catalysed by 2-oxoglutarate dehydrogenase E1 component: sucA. Alternatively: 2-Oxoglutarate + Enzyme N6-(lipoyl)lysine <=> [Dihydrolipoyllysine-residue succinyltransferase] S-succinyldihydrolipoyllysine + CO2 (R01700, EC 1.2.4.2). Catalysed by 2-oxoglutarate dehydrogenase E1 component: sucA.
5) [Dihydrolipoyllysine-residue succinyltransferase] S-succinyldihydrolipoyllysine <=> Succinyl-CoA + Enzyme N6-(dihydrolipoyl)lysine. Succinyl-CoA + Enzyme N6-(dihydrolipoyl)lysine <=> CoA + [Dihydrolipoyllysine-residue succinyltransferase] S-succinyldihydrolipoyllysine (R02570, EC 2.3.1.61). Catalysed by 2-oxoglutarate dehydrogenase E2 component (dihydrolipoamide succinyltransferase): odhB (EH164_15670).
6) Enzyme N6-(dihydrolipoyl)lysine <=> Enzyme N6-(lipoyl)lysine. Enzyme N6-(dihydrolipoyl)lysine + NAD+ <=> Enzyme N6-(lipoyl)lysine + NADH + H+ (R07618, EC 1.8.1.4). Catalysed by dihydrolipoyl dehydrogenase: lpdA (EH164_16865), lpdA (EH164_18440).
7) Succinyl-CoA <=> Succinate. ATP + Succinate + CoA <=> ADP + Orthophosphate + Succinyl-CoA (R00405, EC 6.2.1.5). Catalysed by succinyl-CoA synthetase alpha subunit: sucD (EH164_15660); succinyl-CoA synthetase beta subunit: EH164_15665.
8) Succinate <=> Fumarate. Quinone + Succinate <=> Hydroquinone + Fumarate (R02164, EC 1.3.5.1). Catalysed by succinate dehydrogenase flavoprotein subunit: EH164_15685; succinate dehydrogenase iron-sulfur subunit: EH164_15680; succinate dehydrogenase cytochrome b subunit: EH164_15695; succinate dehydrogenase membrane anchor subunit: EH164_15690; succinate dehydrogenase flavoprotein subunit: EH164_20235; succinate dehydrogenase iron-sulfur subunit: EH164_20240; succinate dehydrogenase subunit C: frdC (EH164_20245); succinate dehydrogenase subunit D: frdD (EH164_20250).
9) Fumarate <=> (S)-Malate. (S)-Malate <=> Fumarate + H2O (R01082, EC 4.2.1.2). Catalysed by fumarate hydratase D: fumD (EH164_12830); fumarate hydratase, class I: EH164_10010, EH164_12370; fumarate hydratase, class II: fumC (EH164_12365).
10) (S)-Malate => Oxaloacetate. (S)-Malate + NAD+ <=> Oxaloacetate + NADH + H+ (R00342, EC 1.1.1.37). Catalysed by malate dehydrogenase: EH164_02295. Alternatively: (S)-Malate + Quinone <=> Oxaloacetate + Hydroquinone (R00361, EC 1.1.5.4). Catalysed by malate dehydrogenase (quinone): mqo (EH164_07370), mqo (EH164_10050).

[Pyruvate oxidation, pyruvate => acetyl-CoA (module M00307, complete in this genome)]
1) Pyruvate + Thiamin diphosphate => 2-(alpha-Hydroxyethyl)thiamine diphosphate. Pyruvate + Thiamin diphosphate <=> 2-(alpha-Hydroxyethyl)thiamine diphosphate + CO2 (R00014, EC 1.2.4.1). Catalysed by pyruvate dehydrogenase E1 component: aceE (EH164_18450).
2) 2-(alpha-Hydroxyethyl)thiamine diphosphate + Enzyme N6-(lipoyl)lysine <=> [Dihydrolipoyllysine-residue acetyltransferase] S-acetyldihydrolipoyllysine + Thiamin diphosphate (R03270, EC 1.2.4.1). Catalysed by pyruvate dehydrogenase E1 component: aceE.
3) [Dihydrolipoyllysine-residue acetyltransferase] S-acetyldihydrolipoyllysine <=> Acetyl-CoA + Enzyme N6-(dihydrolipoyl)lysine. Acetyl-CoA + Enzyme N6-(dihydrolipoyl)lysine <=> CoA + [Dihydrolipoyllysine-residue acetyltransferase] S-acetyldihydrolipoyllysine (R02569, EC 2.3.1.12). Catalysed by pyruvate dehydrogenase E2 component (dihydrolipoyllysine-residue acetyltransferase): EH164_16870, EH164_18445.
* Alternative to steps 1-3: Pyruvate => Acetyl-CoA. Pyruvate + CoA + NAD+ <=> Acetyl-CoA + CO2 + NADH + H+ (R00209, EC 1.2.1.104). Catalysed by pyruvate dehydrogenase E1 component: aceE; dihydrolipoyl dehydrogenase: lpdA; pyruvate dehydrogenase E2 component (dihydrolipoyllysine-residue acetyltransferase): EH164_16870, EH164_18445. Alternatively: 2 Reduced ferredoxin + Acetyl-CoA + CO2 + 2 H+ <=> 2 Oxidized ferredoxin + Pyruvate + CoA (R01196, EC 1.2.7.1). Catalysed by pyruvate-ferredoxin/flavodoxin oxidoreductase: nifJ (EH164_11135). Alternatively: Pyruvate + CoA + Oxidized flavodoxin <=> Acetyl-CoA + CO2 + Reduced flavodoxin (R10866, EC 1.2.8.1). Catalysed by pyruvate-ferredoxin/flavodoxin oxidoreductase: nifJ.
4) Enzyme N6-(dihydrolipoyl)lysine <=> Enzyme N6-(lipoyl)lysine. Reaction R07618 (lpdA), as in step 6 of module M00009.

[Further reactions]
* Oxaloacetate => Phosphoenolpyruvate. ATP + Oxaloacetate <=> ADP + Phosphoenolpyruvate + CO2 (R00341, EC 4.1.1.49). Catalysed by phosphoenolpyruvate carboxykinase (ATP): pckA (EH164_01570).

[Compounds on the reference map, across all species]
Pyruvate; Acetyl-CoA; 2-Oxoglutarate; Oxaloacetate; Succinate; Thiamin diphosphate; Phosphoenolpyruvate; Succinyl-CoA; Fumarate; (S)-Malate; Citrate; Isocitrate; cis-Aconitate; 2-(alpha-Hydroxyethyl)thiamine diphosphate; Oxalosuccinate; 3-Carboxy-1-hydroxypropyl-ThPP; Enzyme N6-(lipoyl)lysine; Enzyme N6-(dihydrolipoyl)lysine; [Dihydrolipoyllysine-residue succinyltransferase] S-succinyldihydrolipoyllysine; [Dihydrolipoyllysine-residue acetyltransferase] S-acetyldihydrolipoyllysine

[Modules complete in this genome]
* Citrate cycle, first carbon oxidation, oxaloacetate => 2-oxoglutarate (M00010)
* Citrate cycle, second carbon oxidation, 2-oxoglutarate => oxaloacetate (M00011)
* Gluconeogenesis, oxaloacetate => fructose-6P (M00003)
* Citrate cycle (TCA cycle, Krebs cycle) (M00009)
* Pyruvate oxidation, pyruvate => acetyl-CoA (M00307)

[Related pathways]
* Glycolysis / Gluconeogenesis; Ascorbate and aldarate metabolism; Fatty acid biosynthesis; Fatty acid degradation; Oxidative phosphorylation; Arginine biosynthesis; Alanine, aspartate and glutamate metabolism; Valine, leucine and isoleucine degradation; Tyrosine metabolism; D-Amino acid metabolism; Glyoxylate and dicarboxylate metabolism
